One subsystem of AGORA2 Alcaligenes faecalis subsp faecalis NCIB 8687, a genome-scale metabolic model of Alcaligenes faecalis subsp faecalis NCIB 8687, version 2.01: 6 reactions and 8 genes.

reaction | equation | compartment | EC | gene rule | PMID
3-Hydroxyisobutyryl-Coenzyme A Hydrolase | 3-hydroxypropanoyl-CoA(4-) + H2O → 3-hydroxypropionate + CoA + H+ | cytosol | 3.1.2.4 | g.24921.CDS.631 | -
Aminobutyraldehyde Dehydrogenase | 4-Aminobutanal + H2O + NAD+ → 4-Aminobutanoate + 2 H+ + NADH | cytosol | 1.2.1.-, 1.2.1.19, 1.2.1.3 | ((g.24921.CDS.2246 or g.24921.CDS.2540 or g.24921.CDS.990 or g.24921.CDS.2931)) or ((g.24921.CDS.532)) | -
4-Aminobutyraldehyde:nad[c]+ oxidoreductase | 4-Aminobutanal + H2O + NADP+ ⇌ 4-Aminobutanoate + 2 H+ + NADPH | cytosol | 1.2.1.3 | g.24921.CDS.2931 or g.24921.CDS.990 or g.24921.CDS.2540 or g.24921.CDS.2246 | -
Aspartate 1-Decarboxylase | L-aspartate + H+ → beta-alanine + CO2 | cytosol | 4.1.1.11, 4.1.1.15 | 1156918.4.801.peg | -
B-alanine-pyruvate aminotransferase | beta-alanine + Pyruvate ⇌ L-alanine + 3-oxopropanoate | cytosol | 2.6.1.18 | g.24921.CDS.2556 | -
Beta-Aminopropion Aldehyde:NAD+ Oxidoreductase | beta-Aminopropion aldehyde + H2O + NAD+ → beta-alanine + 2 H+ + NADH | cytosol | - | g.24921.CDS.2931 or g.24921.CDS.990 or g.24921.CDS.2246 or g.24921.CDS.2540 | -

Subsystem: Beta-alanine metabolism